821.4651 (emmamglass/PATHGENN): Valine, leucine and isoleucine biosynthesis
Organism: Phocaeicola vulgatus
17 reactions and 13 genes.
The model file names no subsystems; reactions are grouped by the subsystem or pathway that their identifiers have in BiGG, VMH, KEGG or MetaCyc, so a group may be only a fragment of its pathway.
Gene identifiers with a prefix, such as bvu:BVU_2007, appear to be sequence matches in KEGG and can belong to other species.

- H2O + Pyruvate + Acetyl-CoA → D-Citramalate + CoA + H+ in the cytosol. (R)-citramalate synthase (EC 2.3.1.182), encoded by bvu:BVU_2007.
- D-Citramalate ⇌ H2O + Citraconate in the cytosol. (R)-2-Methylmalate Hydro-Lyase (EC 4.2.1.35), encoded by bvu:BVU_2006 or bvu:BVU_2005.
- Citraconate + H2O ⇌ D-erythro-3-Methylmalate in the cytosol. 2-methylmaleate hydratase, encoded by bvu:BVU_2006 or bvu:BVU_2005.
- NAD + D-erythro-3-Methylmalate → NADH + CO2 + 2-Oxobutyrate in the cytosol. (2R,3S)-3-methylmalate:NAD+ oxidoreductase (EC 1.1.1.85), encoded by bvu:BVU_2008.
- Pyruvate + H+ + 2-Oxobutyrate ⇌ CO2 + 2-Aceto-2-hydroxybutanoate in the cytosol. Acetolactate Synthase (EC 2.2.1.6), encoded by bvu:BVU_2556 or bvu:BVU_2555.
- 2-Aceto-2-hydroxybutanoate ⇌ (R)-3-Hydroxy-3-methyl-2-oxopentanoate in the cytosol. (S)-2-Aceto-2-hydroxybutanoate:NADP+ oxidoreductase (isomerizing) (EC 1.1.1.86, 5.4.99.3), encoded by bvu:BVU_2558.
- NADP + 2,3-Dihydroxy-3-methylvalerate ⇌ NADPH + H+ + (R)-3-Hydroxy-3-methyl-2-oxopentanoate in the cytosol. (R)-2,3-Dihydroxy-3-methylpentanoate:NADP+ oxidoreductase (EC 1.1.1.86), encoded by bvu:BVU_2558.
- 2 Pyruvate + H+ → CO2 + (2S)-2-hydroxy-2-methyl-3-oxobutanoate in the cytosol. (S)-2-acetolactate pyruvate-lyase (carboxylating) (EC 2.2.1.6, 4.1.3.18), encoded by bvu:BVU_2556 or bvu:BVU_2555.
- NADPH + H+ + (2S)-2-hydroxy-2-methyl-3-oxobutanoate ⇌ NADP + (2R)-2,3-dihydroxy-3-methylbutanoate in the cytosol. (R)-2,3-Dihydroxy-3-methylbutanoate:NADP+ oxidoreductase (isomerizing) (EC 1.1.1.86), encoded by bvu:BVU_2558.
- (2R)-2,3-dihydroxy-3-methylbutanoate → H2O + 3-Methyl-2-oxobutanoate in the cytosol. (R)-2,3-Dihydroxy-3-methylbutanoate hydro-lyase (EC 4.2.1.9), encoded by bvu:BVU_2554.
- H2O + Acetyl-CoA + 3-Methyl-2-oxobutanoate → CoA + H+ + 2-Isopropylmalate in the cytosol. 2-Isopropylmalate Synthase (EC 2.3.3.13, 4.1.3.12), encoded by cbe:Cbei_2175 or bvu:BVU_2004 or csci:HDCHBGLK_03218 or cdy:F3K33_10860 or acel:acsn021_37080.
- 2-Isopropylmalate ⇌ H2O + 2-Isopropylmaleate in the cytosol. Isopropylmalate Isomerase (EC 4.2.1.33), encoded by bvu:BVU_2006 or bvu:BVU_2005.
- 3-Isopropylmalate ⇌ 2-Isopropylmaleate + H2O in the cytosol. Isopropylmalate Isomerase (EC 4.2.1.33), encoded by bvu:BVU_2006 or bvu:BVU_2005.
- (2S)-2-hydroxy-2-methyl-3-oxobutanoate ⇌ 2-Oxo-3-hydroxyisovalerate in the cytosol. (S)-2-Acetolactate methylmutase (EC 1.1.1.86, 5.4.99.3), encoded by bvu:BVU_2558.
- NADP + 2,3-Dihydroxy-isovalerate ⇌ NADPH + H+ + 2-Oxo-3-hydroxyisovalerate in the cytosol. (R)-2,3-Dihydroxy-3-methylbutanoate:NADP+ oxidoreductase (EC 1.1.1.86), encoded by bvu:BVU_2558.
- 2,3-Dihydroxy-3-methylvalerate → H2O + 3MOP in the cytosol. Dihydroxy-Acid Dehydratase (EC 4.2.1.9), encoded by bvu:BVU_2554.
- NAD + 3-Isopropylmalate ⇌ 2-isopropyl-3-oxosuccinate + NADH + H+ in the cytosol. (2R,3S)-3-isopropylmalate:NAD+ oxidoreductase (EC 1.1.1.85), encoded by bvu:BVU_2008.